One subsystem of Gut microbiome atlas model msp_0698, a genome-scale metabolic model of Faecalitalea cylindroides (metagenomic species pangenome msp_0698): 3 reactions.
The model file names no subsystems; reactions are grouped by the subsystem or pathway that their identifiers have in BiGG, VMH, KEGG or MetaCyc, so a group may be only a fragment of its pathway.

- NAD + 4-Tolylcarbinol <=> NADH + H+ + p-Tolualdehyde in the cytosol. 4-Methylbenzyl alcohol:NAD+ oxidoreductase (EC 1.1.1.90), no gene assigned.
- NAD + 3-methylbenzylalcohol <=> NADH + H+ + m-Tolualdehyde in the cytosol. Benzyl alcohol dehydrogenase (EC 1.1.1.90), no gene assigned.
- NAD + 2-Methylbenzyl alcohol <=> NADH + H+ + o-Tolualdehyde in the cytosol. rxn03650 (EC 1.1.1.90), no gene assigned.

Subsystem: Xylene degradation